One subsystem of R_bromii_L263 (cumbof/muODE), a genome-scale metabolic model of an organism or community that the file does not name: 7 reactions and 2 genes.

reaction | equation | compartment | EC | gene rule | PMID
Uridine:phosphate alpha-D-ribosyltransferase | Phosphate + Uridine ⇌ Uracil + Ribose 1-phosphate | cytosol | 2.4.2.3, 2.4.2.2 | NZ_DS480312_1_534 | -
deoxyuridine:orthophosphate 2-deoxy-D-ribosyltransferase | Phosphate + Deoxyuridine ⇌ Uracil + deoxyribose-1-phosphate | cytosol | 2.4.2.3, 2.4.2.2 | NZ_DS480316_1_200 | -
Deoxyguanosine:orthophosphate ribosyltransferase | Phosphate + Deoxyguanosine ⇌ Guanine + deoxyribose-1-phosphate | cytosol | 2.4.2.1 | NZ_DS480316_1_200 | -
Deoxyinosine:orthophosphate ribosyltransferase | Phosphate + Deoxyinosine ⇌ HYXN + deoxyribose-1-phosphate | cytosol | 2.4.2.1 | NZ_DS480316_1_200 | -
Cytidine:orthophosphate alpha-D-ribosyltransferase | Phosphate + Cytidine ⇌ Ribose 1-phosphate + Cytosine | cytosol | 2.4.2.3, 2.4.2.2 | NZ_DS480312_1_534 | -
5-fluorouridine:phosphate alpha-D-ribosyltransferase | Ribose 1-phosphate + 5-FU ⇌ Phosphate + 5-Fluorouridine | cytosol | 2.4.2.3, 2.4.2.2 | NZ_DS480312_1_534 | -
Pyrimidine-nucleoside:orthophosphate alpha-D-ribosyltransferase | Phosphate + N-D-Ribosylpyrimidine → H+ + Ribose 1-phosphate + Pyrimidine | cytosol | 2.4.2.3, 2.4.2.2 | NZ_DS480312_1_534 | -

Genes: NZ_DS480312_1_534, NZ_DS480316_1_200

Subsystem: pyrimidine deoxyribonucleosides degradation